SRR22360819_bin.13 (ParkinsonLab/Chicken_microbiome): superoxide radicals degradation
Organism: an organism or community that the file does not name
3 reactions and 1 gene.

1. hydrogen-peroxide:hydrogen-peroxide oxidoreductase, EC 1.11.1.6, 1.11.1.21
   2 H2O2 → 2 H2O + O2  (cytosol)
   Genes: k141_34233_5734_4028

2. methanol:hydrogen-peroxide oxidoreductase, EC 1.11.1.6, 1.11.1.21
   H2O2 + Methanol → 2 H2O + Formaldehyde  (cytosol)
   Genes: k141_34233_5734_4028

3. Hydorogen-peroxide:hydrogen-peroxide oxidoreductase, EC 1.11.1.6, 1.11.1.21
   4 O2 + 2 3-Hydroxyanthranilate → 2 H2O2 + 2 H+ + 2 O2- + Cinnavalininate  (cytosol)
   Genes: k141_34233_5734_4028